AGORA2 Staphylococcus aureus subsp aureus VRS9: Inositol phosphate metabolism
Organism: Staphylococcus aureus subsp aureus VRS9
3 reactions and 1 gene.

reaction | equation | compartment | EC | gene rule | PMID
MI1PP: Myo-Inositol 1-Phosphatase | H2O + 1D-myo-inositol 1-phosphate(2-) → myo-inositol + phosphate | cytosol | 3.1.3.25 | MQQ_RS10505 | -
MI3PP: Myo-Inositol 3-Phosphatase | H2O + 1D-myo-inositol 3-phosphate(2-) → myo-inositol + phosphate | cytosol | 3.1.3.25 | MQQ_RS10505 | -
MI4PP: Myo-Inositol 4-Phosphatase | H2O + 1D-myo-inositol 4-phosphate(2-) → myo-inositol + phosphate | cytosol | 3.1.3.25 | MQQ_RS10505 | -